Tyrosine, Tryptophan, and Phenylalanine Metabolism in an organism or community that the file does not name
Subsystem of SRR9206179.asm1 (Gibbons-Lab/2021_microbiome_course_data), a genome-scale metabolic model of an organism or community that the file does not name. It holds 21 reactions and 28 genes.
The model file names no subsystems; reactions are grouped by the subsystem or pathway that their identifiers have in BiGG, VMH, KEGG or MetaCyc, so a group may be only a fragment of its pathway.

1. 3-deoxy-D-arabino-heptulosonate 7-phosphate synthetase, EC 2.5.1.54
   D-Erythrose 4-phosphate + H2O + Phosphoenolpyruvate → 2-Dehydro-3-deoxy-D-arabino-heptonate 7-phosphate + Phosphate  (cytosol)
   Genes: k141_38_100

2. 3-dehydroquinate synthase, EC 4.2.3.4
   2-Dehydro-3-deoxy-D-arabino-heptonate 7-phosphate → 3-Dehydroquinate + Phosphate  (cytosol)
   Genes: k141_62_53 or k141_96_170

3. 3-dehydroquinate dehydratase, irreversible, EC 4.2.1.10
   3-Dehydroquinate → 3-Dehydroshikimate + H2O  (cytosol)
   Genes: k141_101_84 or k141_116_19 or k141_96_170

4. Shikimate dehydrogenase, EC 1.1.1.25, 1.1.1.282
   3-Dehydroshikimate + H+ + NADPH ⇌ NADP+ + Shikimate  (cytosol)
   Genes: k141_111_123 or k141_96_170

5. Shikimate kinase, EC 2.7.1.71
   ATP + Shikimate → ADP + H+ + Shikimate 5-phosphate  (cytosol)
   Genes: k141_103_21 or k141_62_53 or k141_96_170

6. 3-phosphoshikimate 1-carboxyvinyltransferase, EC 2.5.1.19
   Phosphoenolpyruvate + Shikimate 5-phosphate ⇌ 5-O-(1-Carboxyvinyl)-3-phosphoshikimate + Phosphate  (cytosol)
   Genes: k141_96_170

7. Chorismate synthase, EC 4.2.3.5
   5-O-(1-Carboxyvinyl)-3-phosphoshikimate → Chorismate + Phosphate  (cytosol)
   Genes: k141_75_209

8. Anthranilate synthase, EC 4.1.3.27
   Chorismate + L-Glutamine → Anthranilate + L-Glutamate + H+ + Pyruvate  (cytosol)
   Genes: k141_16_46 or k141_16_47 or (k141_16_45 and k141_16_47) or (k141_16_46 and k141_16_47)

9. Anthranilate phosphoribosyltransferase, EC 2.4.2.18
   Anthranilate + 5-Phospho-alpha-D-ribose 1-diphosphate → Diphosphate + N-(5-Phospho-D-ribosyl)anthranilate  (cytosol)
   Genes: k141_16_45 or k141_16_46 or k141_16_47

10. Phosphoribosylanthranilate isomerase (irreversible), EC 5.3.1.24
   N-(5-Phospho-D-ribosyl)anthranilate → 1-(2-Carboxyphenylamino)-1-deoxy-D-ribulose 5-phosphate  (cytosol)
   Genes: k141_16_43 or k141_16_44 or k141_21_23

11. Indole-3-glycerol-phosphate synthase, EC 4.1.1.48
   1-(2-Carboxyphenylamino)-1-deoxy-D-ribulose 5-phosphate + H+ → C'-(3-Indolyl)-glycerol 3-phosphate + CO2 + H2O  (cytosol)
   Genes: k141_16_44 or k141_16_46

12. Tryptophan synthase (indoleglycerol phosphate), EC 4.2.1.20
   C'-(3-Indolyl)-glycerol 3-phosphate + L-Serine → Glyceraldehyde 3-phosphate + H2O + L-Tryptophan  (cytosol)
   Genes: k141_16_42 or k141_16_48 or (k141_111_4 and k141_16_42) or (k141_16_42 and k141_16_48) or (k141_111_4 and k141_16_42 and k141_16_48)

13. Tryptophanase (L-tryptophan), EC 4.1.99.1
   H2O + L-Tryptophan ⇌ Indole + Ammonium + Pyruvate  (cytosol)
   Genes: k141_42_31

14. Tryptophan synthase (indole), EC 4.2.1.122, 4.2.1.20
   Indole + L-Serine → H2O + L-Tryptophan  (cytosol)
   Genes: k141_111_4 or k141_16_48 or (k141_16_42 and k141_16_48)

15. Tryptophan synthase (indoleglycerol phosphate), EC 4.1.2.8, 4.2.1.20
   C'-(3-Indolyl)-glycerol 3-phosphate → Glyceraldehyde 3-phosphate + Indole  (cytosol)
   Genes: k141_16_42 or k141_16_48 or (k141_16_42 and k141_16_48)

16. Phenylalanine transaminase, EC 2.6.1.1, 2.6.1.5, 2.6.1.57, 2.6.1.9
   2-Oxoglutarate + L-Phenylalanine ⇌ L-Glutamate + Phenylpyruvate  (cytosol)
   Genes: k141_103_39 or k141_38_101 or k141_42_15 or k141_49_11 or k141_54_11 or k141_61_73 or k141_86_62 or k141_97_32

17. Tyrosine transaminase, EC 2.6.1.1, 2.6.1.5, 2.6.1.57, 2.6.1.9
   2-Oxoglutarate + L-Tyrosine ⇌ 3-(4-Hydroxyphenyl)pyruvate + L-Glutamate  (cytosol)
   Genes: k141_103_39 or k141_38_101 or k141_42_15 or k141_49_11 or k141_54_11 or k141_61_73 or k141_86_62 or k141_97_32

18. Tyrosine transaminase  irreversible, EC 2.6.1.1, 2.6.1.5, 2.6.1.57, 2.6.1.9
   3-(4-Hydroxyphenyl)pyruvate + L-Glutamate → 2-Oxoglutarate + L-Tyrosine  (cytosol)
   Genes: k141_49_11 or k141_86_62

19. Chorismate mutase, EC 5.4.99.5
   Chorismate → Prephenate  (cytosol)
   Genes: k141_38_100 or k141_38_102 or k141_38_99

20. Prephenate dehydrogenase, EC 1.3.1.12
   NAD+ + Prephenate → 3-(4-Hydroxyphenyl)pyruvate + CO2 + NADH  (cytosol)
   Genes: k141_38_99

21. Prephenate dehydratase, EC 4.2.1.51, 4.2.1.91
   H+ + Prephenate → CO2 + H2O + Phenylpyruvate  (cytosol)
   Genes: k141_38_102

Genes: k141_16_45, k141_16_46, k141_16_47, k141_38_100, k141_38_102, k141_38_99, k141_75_209, k141_62_53, k141_96_170, k141_101_84, k141_116_19, k141_16_44, k141_103_39, k141_38_101, k141_42_15, k141_49_11, k141_54_11, k141_61_73, k141_86_62, k141_97_32, k141_16_43, k141_21_23, k141_111_123, k141_103_21, k141_42_31, k141_16_42, k141_16_48, k141_111_4